# Metabolic pathways - Rhodobiaceae bacterium SMS8 (part 4 of 7)
KEGG pathway rbs01100
Organism: Rhodobiaceae bacterium SMS8 (Prokaryotes > Bacteria > Alphaproteobacteria > unclassified Rhodobiaceae)
Genes are placed on KEGG's reference pathway by orthology. The organism may not use every step.
Only part of this genome's gene assignments is listed here.

Methionine biosynthesis, aspartate => homoserine => methionine (module M00017, partly present)
(5) O-Succinyl-L-homoserine <=> L-Cystathionine. Reaction R03260.
(6) From the product of step 3: L-Homoserine <=> O-Phospho-L-homoserine. Reaction R01771 (thrB), as in step 4 of module M00018.
(7) O-Phospho-L-homoserine <=> L-Cystathionine. Reaction R13363.
(8) L-Cystathionine <=> L-Homocysteine. L-Cystathionine + H2O <=> L-Homocysteine + Ammonia + Pyruvate (R01286, EC 4.4.1.13). Catalysed by cysteine-S-conjugate beta-lyase: metC (RHODOSMS8_01137).
(9) L-Homocysteine <=> L-Methionine. 5-Methyltetrahydrofolate + L-Homocysteine <=> Tetrahydrofolate + L-Methionine (R00946, EC 2.1.1.13). Catalysed by 5-methyltetrahydrofolate--homocysteine methyltransferase: metH (RHODOSMS8_01924), metH (RHODOSMS8_01925).

C5 isoprenoid biosynthesis, non-mevalonate pathway (module M00096, partly present)
(1) D-Glyceraldehyde 3-phosphate + Pyruvate <=> 1-Deoxy-D-xylulose 5-phosphate. Pyruvate + D-Glyceraldehyde 3-phosphate <=> 1-Deoxy-D-xylulose 5-phosphate + CO2 (R05636, EC 2.2.1.7). Catalysed by 1-deoxy-D-xylulose-5-phosphate synthase: dxs (RHODOSMS8_00321).
(2) 1-Deoxy-D-xylulose 5-phosphate <=> 2-C-Methyl-D-erythritol 4-phosphate. 2-C-Methyl-D-erythritol 4-phosphate + NADP+ <=> 1-Deoxy-D-xylulose 5-phosphate + NADPH + H+ (R05688, EC 1.1.1.267). Catalysed by 1-deoxy-D-xylulose-5-phosphate reductoisomerase: dxr (RHODOSMS8_00884).
(3) 2-C-Methyl-D-erythritol 4-phosphate <=> 4-(Cytidine 5'-diphospho)-2-C-methyl-D-erythritol. 2-C-Methyl-D-erythritol 4-phosphate + CTP <=> 4-(Cytidine 5'-diphospho)-2-C-methyl-D-erythritol + Diphosphate (R05633, EC 2.7.7.60). Catalysed by 2-C-methyl-D-erythritol 4-phosphate cytidylyltransferase / 2-C-methyl-D-erythritol 2,4-cyclodiphosphate synthase: ispF (RHODOSMS8_00938).
(4) 4-(Cytidine 5'-diphospho)-2-C-methyl-D-erythritol <=> 2-Phospho-4-(cytidine 5'-diphospho)-2-C-methyl-D-erythritol. 4-(Cytidine 5'-diphospho)-2-C-methyl-D-erythritol + ATP <=> 2-Phospho-4-(cytidine 5'-diphospho)-2-C-methyl-D-erythritol + ADP (R05634, EC 2.7.1.148). Catalysed by 4-diphosphocytidyl-2-C-methyl-D-erythritol kinase: ispE (RHODOSMS8_00262).
(5) 2-Phospho-4-(cytidine 5'-diphospho)-2-C-methyl-D-erythritol <=> 2-C-Methyl-D-erythritol 2,4-cyclodiphosphate. 2-Phospho-4-(cytidine 5'-diphospho)-2-C-methyl-D-erythritol <=> 2-C-Methyl-D-erythritol 2,4-cyclodiphosphate + CMP (R05637, EC 4.6.1.12). Catalysed by 2-C-methyl-D-erythritol 4-phosphate cytidylyltransferase / 2-C-methyl-D-erythritol 2,4-cyclodiphosphate synthase: ispF.
(6) 2-C-Methyl-D-erythritol 2,4-cyclodiphosphate <=> 1-Hydroxy-2-methyl-2-butenyl 4-diphosphate. 2-C-Methyl-D-erythritol 2,4-cyclodiphosphate + 2 Reduced ferredoxin <=> 1-Hydroxy-2-methyl-2-butenyl 4-diphosphate + H2O + 2 Oxidized ferredoxin (R08689, EC 1.17.7.1). Catalysed by (E)-4-hydroxy-3-methylbut-2-enyl-diphosphate synthase: ispG (RHODOSMS8_02526). Alternatively: 1-Hydroxy-2-methyl-2-butenyl 4-diphosphate + H2O + Oxidized flavodoxin <=> 2-C-Methyl-D-erythritol 2,4-cyclodiphosphate + Reduced flavodoxin (R10859, EC 1.17.7.3). Catalysed by (E)-4-hydroxy-3-methylbut-2-enyl-diphosphate synthase: ispG.
(7) 1-Hydroxy-2-methyl-2-butenyl 4-diphosphate <=> Isopentenyl diphosphate. 1-Hydroxy-2-methyl-2-butenyl 4-diphosphate + 2 Reduced ferredoxin + 2 H+ <=> Isopentenyl diphosphate + 2 Oxidized ferredoxin + H2O (R05884, EC 1.17.7.4). Catalysed by 4-hydroxy-3-methylbut-2-en-1-yl diphosphate reductase: ispH (RHODOSMS8_00230).
(8) Isopentenyl diphosphate <=> Dimethylallyl diphosphate. Reaction R01123.

Formaldehyde assimilation, serine pathway (module M00346, partly present)
(1) Glycine <=> L-Serine. 5,10-Methylenetetrahydrofolate + Glycine + H2O <=> Tetrahydrofolate + L-Serine (R00945, EC 2.1.2.1). Catalysed by glycine hydroxymethyltransferase: glyA (RHODOSMS8_00122), glyA2 (RHODOSMS8_01228).
(2) L-Serine <=> Hydroxypyruvate. Reaction R00588.
(3) Hydroxypyruvate <=> D-Glycerate. Reaction R01388.
(4) D-Glycerate <=> 2-Phospho-D-glycerate. D-Glycerate + ATP <=> 2-Phospho-D-glycerate + ADP (R08572, EC 2.7.1.165). Catalysed by glycerate 2-kinase: ttuD (RHODOSMS8_02284).
(5) 2-Phospho-D-glycerate <=> Phosphoenolpyruvate. Reaction R00658 (eno), as in step 9 of module M00001.
(6) Phosphoenolpyruvate <=> Oxaloacetate. Orthophosphate + Oxaloacetate <=> H2O + Phosphoenolpyruvate + CO2 (R00345, EC 4.1.1.31). Catalysed by phosphoenolpyruvate carboxylase: ppc (RHODOSMS8_02631).
(7) Oxaloacetate <=> (S)-Malate. Reaction R00342 (mdh), as in step 10 of module M00009.
(8) (S)-Malate <=> L-Malyl-CoA. Reaction R01256.
(9) L-Malyl-CoA <=> Glyoxylate. Reaction R00473 (mcl), as in step 5 of module M00012.
(10) Glyoxylate <=> Glycine. Reaction R00588.

Ubiquinone biosynthesis, prokaryotes, chorismate (+ polyprenyl-PP) => ubiquinol (module M00117, partly present)
(1) Chorismate <=> 4-Hydroxybenzoate. Reaction R01302.
(2) 4-Hydroxybenzoate + all-trans-Polyprenyl diphosphate <=> 4-Hydroxy-3-polyprenylbenzoate. all-trans-Polyprenyl diphosphate + 4-Hydroxybenzoate <=> 4-Hydroxy-3-polyprenylbenzoate + Diphosphate (R05000, EC 2.5.1.39). Catalysed by 4-hydroxybenzoate polyprenyltransferase: ubiA (RHODOSMS8_00201).
(3) 4-Hydroxy-3-polyprenylbenzoate <=> 2-Polyprenylphenol. Reaction R04985.
(4) 2-Polyprenylphenol <=> 2-Polyprenyl-6-hydroxyphenol. Reaction R08768.
(5) 2-Polyprenyl-6-hydroxyphenol <=> 2-Polyprenyl-6-methoxyphenol. 2-Polyprenyl-6-hydroxyphenol + S-Adenosyl-L-methionine <=> 2-Polyprenyl-6-methoxyphenol + S-Adenosyl-L-homocysteine (R08769, EC 2.1.1.222). Catalysed by 2-polyprenyl-6-hydroxyphenyl methylase / 3-demethylubiquinone-9 3-methyltransferase: ubiG (RHODOSMS8_02530).
(6) 2-Polyprenyl-6-methoxyphenol <=> 2-Methoxy-6-all-trans-polyprenyl-1,4-benzoquinol. 2-Polyprenyl-6-methoxyphenol + Oxygen <=> 2-Methoxy-6-all-trans-polyprenyl-1,4-benzoquinol + H2O (R12658, EC 1.14.13.-). Catalysed by 2-octaprenyl-6-methoxyphenol hydroxylase: ubiH (RHODOSMS8_03061).
(7) 2-Methoxy-6-all-trans-polyprenyl-1,4-benzoquinol <=> 5-Methoxy-2-methyl-3-(all-trans-polyprenyl)benzene-1,4-diol. S-Adenosyl-L-methionine + 2-Methoxy-6-all-trans-polyprenyl-1,4-benzoquinol <=> S-Adenosyl-L-homocysteine + 5-Methoxy-2-methyl-3-(all-trans-polyprenyl)benzene-1,4-diol (R09737, EC 2.1.1.201). Catalysed by demethylmenaquinone methyltransferase / 2-methoxy-6-polyprenyl-1,4-benzoquinol methylase: ubiE (RHODOSMS8_03242).
(8) 5-Methoxy-2-methyl-3-(all-trans-polyprenyl)benzene-1,4-diol <=> 3-Demethylubiquinol. 5-Methoxy-2-methyl-3-(all-trans-polyprenyl)benzene-1,4-diol + Reduced acceptor + Oxygen <=> 3-Demethylubiquinol + Acceptor + H2O (R12067, EC 1.14.99.60). Catalysed by 3-demethoxyubiquinol 3-hydroxylase: coq7 (RHODOSMS8_02636).
(9) 3-Demethylubiquinol <=> Ubiquinol. S-Adenosyl-L-methionine + 3-Demethylubiquinol <=> S-Adenosyl-L-homocysteine + Ubiquinol (R12657, EC 2.1.1.64). Catalysed by 2-polyprenyl-6-hydroxyphenyl methylase / 3-demethylubiquinone-9 3-methyltransferase: ubiG.

Heme biosynthesis, plants and bacteria, glutamate => heme (module M00121, partly present)
(1) L-Glutamate <=> L-Glutamyl-tRNA(Glu). Reaction R05578.
(2) L-Glutamyl-tRNA(Glu) <=> (S)-4-Amino-5-oxopentanoate. Reaction R04109.
(3) (S)-4-Amino-5-oxopentanoate <=> 5-Aminolevulinate. Reaction R02272.
(4) 5-Aminolevulinate <=> Porphobilinogen. 2 5-Aminolevulinate <=> Porphobilinogen + 2 H2O (R00036, EC 4.2.1.24). Catalysed by porphobilinogen synthase: hemB (RHODOSMS8_01240).
(5) Porphobilinogen <=> Hydroxymethylbilane. 4 Porphobilinogen + H2O <=> Hydroxymethylbilane + 4 Ammonia (R00084, EC 2.5.1.61). Catalysed by hydroxymethylbilane synthase: hemC (RHODOSMS8_02992).
(6) Hydroxymethylbilane <=> Uroporphyrinogen III. Reaction R03165.
(7) Uroporphyrinogen III <=> Coproporphyrinogen III. Uroporphyrinogen III <=> Coproporphyrinogen III + 4 CO2 (R03197, EC 4.1.1.37). Catalysed by uroporphyrinogen decarboxylase: hemE (RHODOSMS8_03115).
(8) Coproporphyrinogen III <=> Protoporphyrinogen IX. Coproporphyrinogen III + Oxygen <=> Protoporphyrinogen IX + 2 CO2 + 2 H2O (R03220, EC 1.3.3.3). Catalysed by coproporphyrinogen III oxidase: hemF (RHODOSMS8_02065). Alternatively: Coproporphyrinogen III + 2 S-Adenosyl-L-methionine <=> Protoporphyrinogen IX + 2 CO2 + 2 L-Methionine + 2 5'-Deoxyadenosine (R06895, EC 1.3.98.3). Catalysed by oxygen-independent coproporphyrinogen III oxidase: hemN (RHODOSMS8_02064).
(9) Protoporphyrinogen IX <=> Protoporphyrin. Reaction R03222 or R09489 or R12605.
(10) Protoporphyrin <=> Heme. Protoporphyrin + Fe2+ <=> Heme + 2 H+ (R00310, EC 4.98.1.1). Catalysed by protoporphyrin/coproporphyrin ferrochelatase: hemH (RHODOSMS8_03114).

Pimeloyl-ACP biosynthesis, BioC-BioH pathway, malonyl-ACP => pimeloyl-ACP (module M00572, partly present)
(1) Malonyl-[acyl-carrier protein] <=> Malonyl-[acp] methyl ester. Reaction R09543.
(2) Malonyl-[acp] methyl ester <=> 3-Ketoglutaryl-[acp] methyl ester. Malonyl-[acp] methyl ester + Malonyl-[acyl-carrier protein] <=> 3-Ketoglutaryl-[acp] methyl ester + CO2 + Acyl-carrier protein (R10115, EC 2.3.1.41). Catalysed by 3-oxoacyl-[acyl-carrier-protein] synthase I: fabB.
(3) 3-Ketoglutaryl-[acp] methyl ester <=> 3-Hydroxyglutaryl-[acp] methyl ester. 3-Ketoglutaryl-[acp] methyl ester + NADPH + H+ <=> 3-Hydroxyglutaryl-[acp] methyl ester + NADP+ (R10116, EC 1.1.1.100). Catalysed by 3-oxoacyl-[acyl-carrier protein] reductase: fabG, fabG2, bacG.
(4) 3-Hydroxyglutaryl-[acp] methyl ester <=> Enoylglutaryl-[acp] methyl ester. 3-Hydroxyglutaryl-[acp] methyl ester <=> Enoylglutaryl-[acp] methyl ester + H2O (R10117, EC 4.2.1.59). Catalysed by 3-hydroxyacyl-[acyl-carrier-protein] dehydratase: fabZ.
(5) Enoylglutaryl-[acp] methyl ester <=> Glutaryl-[acp] methyl ester. Reaction R10118.
(6) Glutaryl-[acp] methyl ester <=> 3-Ketopimeloyl-[acp] methyl ester. Glutaryl-[acp] methyl ester + Malonyl-[acyl-carrier protein] <=> 3-Ketopimeloyl-[acp] methyl ester + CO2 + Acyl-carrier protein (R10119, EC 2.3.1.41). Catalysed by 3-oxoacyl-[acyl-carrier-protein] synthase I: fabB.
(7) 3-Ketopimeloyl-[acp] methyl ester <=> 3-Hydroxypimeloyl-[acp] methyl ester. 3-Ketopimeloyl-[acp] methyl ester + NADPH + H+ <=> 3-Hydroxypimeloyl-[acp] methyl ester + NADP+ (R10120, EC 1.1.1.100). Catalysed by 3-oxoacyl-[acyl-carrier protein] reductase: fabG, fabG2, bacG.
(8) 3-Hydroxypimeloyl-[acp] methyl ester <=> Enoylpimeloyl-[acp] methyl ester. 3-Hydroxypimeloyl-[acp] methyl ester <=> Enoylpimeloyl-[acp] methyl ester + H2O (R10121, EC 4.2.1.59). Catalysed by 3-hydroxyacyl-[acyl-carrier-protein] dehydratase: fabZ.
(9) Enoylpimeloyl-[acp] methyl ester <=> Pimeloyl-[acyl-carrier protein] methyl ester. Reaction R10122.
(10) Pimeloyl-[acyl-carrier protein] methyl ester <=> Pimeloyl-[acyl-carrier protein]. Reaction R09725.

De novo pyrimidine biosynthesis, glutamine (+ PRPP) => UMP (module M00051, partly present)
(1) L-Glutamine <=> Carbamoyl phosphate. 2 ATP + L-Glutamine + HCO3- + H2O <=> 2 ADP + Orthophosphate + L-Glutamate + Carbamoyl phosphate (R00575, EC 6.3.5.5). Catalysed by carbamoyl-phosphate synthase large subunit: carB (RHODOSMS8_01956); carbamoyl-phosphate synthase small subunit: carA (RHODOSMS8_01955).
(2) Carbamoyl phosphate <=> N-Carbamoyl-L-aspartate. Carbamoyl phosphate + L-Aspartate <=> Orthophosphate + N-Carbamoyl-L-aspartate (R01397, EC 2.1.3.2). Catalysed by aspartate carbamoyltransferase catalytic subunit: pyrB (RHODOSMS8_01329).
(3) N-Carbamoyl-L-aspartate <=> (S)-Dihydroorotate. Reaction R01993.
(4) (S)-Dihydroorotate <=> Orotate. (S)-Dihydroorotate + Quinone <=> Orotate + Hydroquinone (R01868, EC 1.3.5.2). Catalysed by dihydroorotate dehydrogenase: pyrD (RHODOSMS8_03698).
(5) Orotate + 5-Phospho-alpha-D-ribose 1-diphosphate <=> Orotidine 5'-phosphate. Orotidine 5'-phosphate + Diphosphate <=> Orotate + 5-Phospho-alpha-D-ribose 1-diphosphate (R01870, EC 2.4.2.10). Catalysed by orotate phosphoribosyltransferase: pyrE (RHODOSMS8_01273).
(6) Orotidine 5'-phosphate <=> UMP. Orotidine 5'-phosphate <=> UMP + CO2 (R00965, EC 4.1.1.23). Catalysed by orotidine-5'-phosphate decarboxylase: pyrF (RHODOSMS8_03344).

Methylcitrate cycle (module M00982, partly present)
(1) Oxaloacetate + Propanoyl-CoA <=> 2-Methylcitrate. Reaction R00931.
(2) 2-Methylcitrate <=> 2-Methyl-trans-aconitate. Reaction R11263.
(3) 2-Methyl-trans-aconitate <=> (Z)-But-2-ene-1,2,3-tricarboxylate. Reaction R11264.
(4) (Z)-But-2-ene-1,2,3-tricarboxylate <=> (2S,3R)-3-Hydroxybutane-1,2,3-tricarboxylate. (2S,3R)-3-Hydroxybutane-1,2,3-tricarboxylate <=> (Z)-But-2-ene-1,2,3-tricarboxylate + H2O (R04425, EC 4.2.1.99). Catalysed by aconitate hydratase A / 2-methylisocitrate dehydratase: acnA.
(5) (2S,3R)-3-Hydroxybutane-1,2,3-tricarboxylate <=> Succinate. (2S,3R)-3-Hydroxybutane-1,2,3-tricarboxylate <=> Pyruvate + Succinate (R00409, EC 4.1.3.30). Catalysed by isocitrate/methylisocitrate lyase: icl.
(6) Succinate <=> Fumarate. Reaction R02164 (sdhA, sdhB, sdhC), as in step 8 of module M00009.
(7) Fumarate <=> (S)-Malate. Reaction R01082 (fumC), as in step 9 of module M00009.
(8) (S)-Malate <=> Oxaloacetate. Reaction R00342 (mdh), as in step 10 of module M00009.

Leucine degradation, leucine => acetoacetate + acetyl-CoA (module M00036, partly present)
(1) L-Leucine <=> 4-Methyl-2-oxopentanoate. L-Leucine + 2-Oxoglutarate <=> 4-Methyl-2-oxopentanoate + L-Glutamate (R01090, EC 2.6.1.42). Catalysed by branched-chain amino acid aminotransferase: ilvE, dat.
(2) 4-Methyl-2-oxopentanoate + Enzyme N6-(lipoyl)lysine => [Dihydrolipoyllysine-residue (2-methylpropanoyl)transferase] S-(3-methylbutanoyl)dihydrolipoyllysine. Reaction R07601 then R07602.
(3) [Dihydrolipoyllysine-residue (2-methylpropanoyl)transferase] S-(3-methylbutanoyl)dihydrolipoyllysine <=> 3-Methylbutanoyl-CoA + Enzyme N6-(dihydrolipoyl)lysine. Reaction R04097.
(4) Enzyme N6-(dihydrolipoyl)lysine <=> Enzyme N6-(lipoyl)lysine. Reaction R07618 (lpdC, lpd3), as in step 6 of module M00009.
(5) From the product of step 3: 3-Methylbutanoyl-CoA <=> 3-Methylcrotonyl-CoA. 3-Methylbutanoyl-CoA + FAD <=> 3-Methylcrotonyl-CoA + FADH2 (R04095, EC 1.3.8.4, 1.3.8.7). Catalysed by acyl-CoA dehydrogenase: carC, RHODOSMS8_00759, RHODOSMS8_01495, mmgC, acrC; isovaleryl-CoA dehydrogenase: acdA (RHODOSMS8_01374).
(6) 3-Methylcrotonyl-CoA <=> 3-Methylglutaconyl-CoA. ATP + 3-Methylcrotonyl-CoA + HCO3- <=> ADP + Orthophosphate + 3-Methylglutaconyl-CoA (R04138, EC 6.4.1.4). Catalysed by 3-methylcrotonyl-CoA carboxylase alpha subunit: accA1 (RHODOSMS8_01371); 3-methylcrotonyl-CoA carboxylase beta subunit: RHODOSMS8_01372.
(7) 3-Methylglutaconyl-CoA <=> (S)-3-Hydroxy-3-methylglutaryl-CoA. Reaction R02085.
(8) (S)-3-Hydroxy-3-methylglutaryl-CoA <=> Acetoacetate. Reaction R01360.

Pantothenate biosynthesis, valine/L-aspartate => pantothenate (module M00119, partly present)
(1) L-Valine <=> 3-Methyl-2-oxobutanoic acid. Reaction R01214 (ilvE, dat), as in step 5 of module M00019.
(2) 3-Methyl-2-oxobutanoic acid <=> 2-Dehydropantoate. 5,10-Methylenetetrahydrofolate + 3-Methyl-2-oxobutanoic acid + H2O <=> Tetrahydrofolate + 2-Dehydropantoate (R01226, EC 2.1.2.11). Catalysed by 3-methyl-2-oxobutanoate hydroxymethyltransferase: panB (RHODOSMS8_00664).
(3) 2-Dehydropantoate <=> (R)-Pantoate. Reaction R02472.
(4) New starting compound: L-Aspartate <=> beta-Alanine. L-Aspartate <=> beta-Alanine + CO2 (R00489, EC 4.1.1.11). Catalysed by aspartate 1-decarboxylase: panD (RHODOSMS8_01940).
(5) (R)-Pantoate + beta-Alanine <=> Pantothenate. ATP + (R)-Pantoate + beta-Alanine <=> AMP + Diphosphate + Pantothenate (R02473, EC 6.3.2.1). Catalysed by pantoate--beta-alanine ligase: panC (RHODOSMS8_01368).

Pyridoxal phosphate biosynthesis, erythrose-4P => pyridoxal-P (module M00124, partly present)
(1) D-Erythrose 4-phosphate <=> 4-Phospho-D-erythronate. Reaction R01825.
(2) 4-Phospho-D-erythronate <=> 2-Oxo-3-hydroxy-4-phosphobutanoate. Reaction R04210.
(3) 2-Oxo-3-hydroxy-4-phosphobutanoate <=> O-Phospho-4-hydroxy-L-threonine. O-Phospho-4-hydroxy-L-threonine + 2-Oxoglutarate <=> 2-Oxo-3-hydroxy-4-phosphobutanoate + L-Glutamate (R05085, EC 2.6.1.52). Catalysed by phosphoserine aminotransferase: serC.
(4) O-Phospho-4-hydroxy-L-threonine <=> 2-Amino-3-oxo-4-phosphonooxybutyrate. O-Phospho-4-hydroxy-L-threonine + NAD+ <=> 2-Amino-3-oxo-4-phosphonooxybutyrate + NADH + H+ (R05681, EC 1.1.1.262). Catalysed by 4-hydroxythreonine-4-phosphate dehydrogenase: pdxA1 (RHODOSMS8_00692).
(5) 2-Amino-3-oxo-4-phosphonooxybutyrate <=> 3-Amino-2-oxopropyl phosphate. 2-Amino-3-oxo-4-phosphonooxybutyrate <=> 3-Amino-2-oxopropyl phosphate + CO2 (R07406, EC 1.1.1.262). Catalysed by 4-hydroxythreonine-4-phosphate dehydrogenase: pdxA1.
(6) 3-Amino-2-oxopropyl phosphate <=> Pyridoxine phosphate. 3-Amino-2-oxopropyl phosphate + 1-Deoxy-D-xylulose 5-phosphate <=> Pyridoxine phosphate + Orthophosphate + 2 H2O (R05838, EC 2.6.99.2). Catalysed by pyridoxine 5-phosphate synthase: pdxJ (RHODOSMS8_01271).
(7) Pyridoxine phosphate <=> Pyridoxal phosphate. Reaction R00278.

Assimilatory sulfate reduction, sulfate => H2S (module M00176, partly present)
(1) Sulfate <=> Adenylyl sulfate. ATP + Sulfate <=> Diphosphate + Adenylyl sulfate (R00529, EC 2.7.7.4). Catalysed by bifunctional enzyme CysN/CysC: cysC (RHODOSMS8_01055), cysNC (RHODOSMS8_02759); sulfate adenylyltransferase subunit 2: cysD (RHODOSMS8_02760).
(2) Adenylyl sulfate <=> 3'-Phosphoadenylyl sulfate. ATP + Adenylyl sulfate <=> ADP + 3'-Phosphoadenylyl sulfate (R00509, EC 2.7.1.25). Catalysed by bifunctional enzyme CysN/CysC: cysC, cysNC.
(3) 3'-Phosphoadenylyl sulfate <=> Sulfite. Thioredoxin + 3'-Phosphoadenylyl sulfate <=> Thioredoxin disulfide + Sulfite + Adenosine 3',5'-bisphosphate (R02021, EC 1.8.4.8). Catalysed by phosphoadenosine phosphosulfate reductase: cysH (RHODOSMS8_01378).
(4) Sulfite <=> Hydrogen sulfide. Hydrogen sulfide + 3 NADP+ + 3 H2O <=> Sulfite + 3 NADPH + 3 H+ (R00858, EC 1.8.1.2). Catalysed by sulfite reductase (NADPH) hemoprotein beta-component: sir (RHODOSMS8_00482).

Adenine ribonucleotide degradation, AMP => Urate (module M00958, partly present)
(1) AMP <=> IMP. Reaction R00181.
(2) IMP <=> Inosine. IMP + H2O <=> Inosine + Orthophosphate (R01126, EC 3.1.3.5). Catalysed by 5'/3'-nucleotidase: surE (RHODOSMS8_01087).
(3) From the substrate of step 1: AMP <=> Adenosine. AMP + H2O <=> Adenosine + Orthophosphate (R00183, EC 3.1.3.5). Catalysed by 5'/3'-nucleotidase: surE.
(4) Adenosine <=> Inosine. Adenosine + H2O <=> Inosine + Ammonia (R01560, EC 3.5.4.4). Catalysed by purine-nucleoside/S-methyl-5'-thioadenosine phosphorylase / adenosine deaminase: yfiH (RHODOSMS8_02043).
(5) Inosine <=> Hypoxanthine. Inosine + Orthophosphate <=> Hypoxanthine + alpha-D-Ribose 1-phosphate (R01863, EC 2.4.2.1). Catalysed by purine-nucleoside/S-methyl-5'-thioadenosine phosphorylase / adenosine deaminase: yfiH.
(6) Hypoxanthine <=> Xanthine. Reaction R01768 or R01769.
(7) Xanthine <=> Urate. Reaction R02103 or R02107.

UDP-ManNAc3NAcA biosynthesis, UDP-GlcNAc => UDP-ManNAc3NAcA (module M01035, partly present)
(1) UDP-N-acetyl-alpha-D-glucosamine <=> UDP-N-acetyl-2-amino-2-deoxy-D-glucuronate. UDP-N-acetyl-alpha-D-glucosamine + 2 NAD+ + H2O <=> UDP-N-acetyl-2-amino-2-deoxy-D-glucuronate + 2 NADH + 2 H+ (R00421, EC 1.1.1.136). Catalysed by UDP-N-acetyl-D-glucosamine dehydrogenase: wbpA (RHODOSMS8_00379).
(2) UDP-N-acetyl-2-amino-2-deoxy-D-glucuronate <=> UDP-2-acetamido-2-deoxy-alpha-D-ribo-hex-3-uluronate. Reaction R10140.
(3) UDP-2-acetamido-2-deoxy-alpha-D-ribo-hex-3-uluronate <=> UDP-2-acetamido-3-amino-2,3-dideoxy-alpha-D-glucuronate. UDP-2-acetamido-2-deoxy-alpha-D-ribo-hex-3-uluronate + L-Glutamate <=> UDP-2-acetamido-3-amino-2,3-dideoxy-alpha-D-glucuronate + 2-Oxoglutarate (R10141, EC 2.6.1.98). Catalysed by UDP-2-acetamido-2-deoxy-ribo-hexuluronate aminotransferase: wbpE (RHODOSMS8_00382).
(4) UDP-2-acetamido-3-amino-2,3-dideoxy-alpha-D-glucuronate <=> UDP-2,3-diacetamido-2,3-dideoxy-alpha-D-glucuronate. Acetyl-CoA + UDP-2-acetamido-3-amino-2,3-dideoxy-alpha-D-glucuronate <=> CoA + UDP-2,3-diacetamido-2,3-dideoxy-alpha-D-glucuronate (R10100, EC 2.3.1.201). Catalysed by UDP-2-acetamido-3-amino-2,3-dideoxy-glucuronate N-acetyltransferase: wbpD (RHODOSMS8_00381).
(5) UDP-2,3-diacetamido-2,3-dideoxy-alpha-D-glucuronate <=> UDP-2,3-diacetamido-2,3-dideoxy-alpha-D-mannuronate (R09600, EC 5.1.3.23). Catalysed by UDP-GlcNAc3NAcA epimerase: wbpI (RHODOSMS8_00383).

Phenylalanine biosynthesis, chorismate => phenylpyruvate => phenylalanine (module M00024, partly present)
(1) Chorismate <=> Prephenate (R01715, EC 5.4.99.5). Catalysed by chorismate mutase: tyrA (RHODOSMS8_02879); chorismate mutase: aroQ (RHODOSMS8_03759).
(2) Prephenate <=> Phenylpyruvate. Prephenate <=> Phenylpyruvate + H2O + CO2 (R01373, EC 4.2.1.51). Catalysed by prephenate dehydratase: pheA (RHODOSMS8_03566).
(3) Phenylpyruvate <=> L-Phenylalanine. L-Phenylalanine + 2-Oxoglutarate <=> Phenylpyruvate + L-Glutamate (R00694, EC 2.6.1.1, 2.6.1.9). Catalysed by aspartate aminotransferase: RHODOSMS8_01991; histidinol-phosphate aminotransferase: hisC.

GABA (gamma-Aminobutyrate) shunt (module M00027, partly present)
(1) L-Glutamate <=> 4-Aminobutanoate. Reaction R00261.
(2) 4-Aminobutanoate <=> Succinate semialdehyde. 4-Aminobutanoate + Pyruvate <=> Succinate semialdehyde + L-Alanine (R10178, EC 2.6.1.96). Catalysed by 4-aminobutyrate---pyruvate transaminase: RHODOSMS8_00357.
(3) Succinate semialdehyde <=> Succinate. Succinate semialdehyde + NAD+ + H2O <=> Succinate + NADH + H+ (R00713, EC 1.2.1.16). Catalysed by succinate-semialdehyde dehydrogenase / glutarate-semialdehyde dehydrogenase: davD (RHODOSMS8_00606). Alternatively: Succinate semialdehyde + NADP+ + H2O <=> Succinate + NADPH + H+ (R00714, EC 1.2.1.16, 1.2.1.79). Catalysed by succinate-semialdehyde dehydrogenase / glutarate-semialdehyde dehydrogenase: davD.

Guanine ribonucleotide biosynthesis, IMP => GDP,GTP (module M00050, partly present)
(1) IMP <=> Xanthosine 5'-phosphate. IMP + NAD+ + H2O <=> Xanthosine 5'-phosphate + NADH + H+ (R01130, EC 1.1.1.205). Catalysed by IMP dehydrogenase: guaB (RHODOSMS8_00650).
(2) Xanthosine 5'-phosphate <=> GMP. Reaction R01230 or R01231.
(3) GMP <=> GDP. ATP + GMP <=> ADP + GDP (R00332, EC 2.7.4.8). Catalysed by guanylate kinase: gmk (RHODOSMS8_00688).
(4) GDP <=> GTP. ATP + GDP <=> ADP + GTP (R00330, EC 2.7.4.6). Catalysed by nucleoside-diphosphate kinase: ndk.

CMP-KDO biosynthesis, ribulose-5P => CMP-KDO (module M00063, partly present)
(1) D-Ribulose 5-phosphate <=> D-Arabinose 5-phosphate. D-Arabinose 5-phosphate <=> D-Ribulose 5-phosphate (R01530, EC 5.3.1.13). Catalysed by arabinose-5-phosphate isomerase: kdsD (RHODOSMS8_02377).
(2) D-Arabinose 5-phosphate <=> 3-Deoxy-D-manno-octulosonate 8-phosphate. 3-Deoxy-D-manno-octulosonate 8-phosphate + Orthophosphate <=> Phosphoenolpyruvate + D-Arabinose 5-phosphate + H2O (R03254, EC 2.5.1.55). Catalysed by 2-dehydro-3-deoxyphosphooctonate aldolase (KDO 8-P synthase): kdsA (RHODOSMS8_03194).
(3) 3-Deoxy-D-manno-octulosonate 8-phosphate <=> 3-Deoxy-D-manno-octulosonate. Reaction R03350.
(4) 3-Deoxy-D-manno-octulosonate <=> CMP-3-deoxy-D-manno-octulosonate. CTP + 3-Deoxy-D-manno-octulosonate <=> Diphosphate + CMP-3-deoxy-D-manno-octulosonate (R03351, EC 2.7.7.38). Catalysed by 3-deoxy-manno-octulosonate cytidylyltransferase (CMP-KDO synthetase): kdsB (RHODOSMS8_03565).

C1-unit interconversion, prokaryotes (module M00140, partly present)
(1) Tetrahydrofolate <=> 5,10-Methylenetetrahydrofolate. Reaction R00945 (glyA, glyA2), as in step 1 of module M00346.
(2) 5,10-Methylenetetrahydrofolate <=> 5,10-Methenyltetrahydrofolate. 5,10-Methylenetetrahydrofolate + NADP+ <=> 5,10-Methenyltetrahydrofolate + NADPH (R01220, EC 1.5.1.5). Catalysed by methylenetetrahydrofolate dehydrogenase (NADP+) / methenyltetrahydrofolate cyclohydrolase: folD (RHODOSMS8_02943).
(3) 5,10-Methenyltetrahydrofolate <=> 10-Formyltetrahydrofolate. 5,10-Methenyltetrahydrofolate + H2O <=> 10-Formyltetrahydrofolate + H+ (R01655, EC 3.5.4.9). Catalysed by methylenetetrahydrofolate dehydrogenase (NADP+) / methenyltetrahydrofolate cyclohydrolase: folD.
(4) 10-Formyltetrahydrofolate <=> Tetrahydrofolate. Reaction R00943.

Isoleucine biosynthesis, pyruvate => 2-oxobutanoate (module M00535, partly present)
(1) Pyruvate <=> (R)-2-Methylmalate. Reaction R07399.
(2) (R)-2-Methylmalate <=> 2-Methylmaleate. (R)-2-Methylmalate <=> 2-Methylmaleate + H2O (R03896, EC 4.2.1.35). Catalysed by 3-isopropylmalate/(R)-2-methylmalate dehydratase large subunit: leuC; 3-isopropylmalate/(R)-2-methylmalate dehydratase small subunit: leuD.
(3) 2-Methylmaleate <=> D-erythro-3-Methylmalate. 2-Methylmaleate + H2O <=> D-erythro-3-Methylmalate (R03898, EC 4.2.1.35). Catalysed by 3-isopropylmalate/(R)-2-methylmalate dehydratase large subunit: leuC; 3-isopropylmalate/(R)-2-methylmalate dehydratase small subunit: leuD.
(4) D-erythro-3-Methylmalate <=> 2-Oxobutanoate. 2-Oxobutanoate + CO2 + NADH + H+ <=> D-erythro-3-Methylmalate + NAD+ (R00994, EC 1.1.1.85). Catalysed by 3-isopropylmalate dehydrogenase: leuB.

Thiamine biosynthesis, archaea, AIR (+ NAD+) => TMP/TPP (module M00896, partly present)
(1) Glycine + NAD+ <=> ADP-5-ethyl-4-methylthiazole-2-carboxylate. Reaction R12026.
(2) ADP-5-ethyl-4-methylthiazole-2-carboxylate <=> 2-(2-Carboxy-4-methylthiazol-5-yl)ethyl phosphate. Reaction R10711.
(3) New starting compound: Aminoimidazole ribotide <=> 4-Amino-2-methyl-5-(phosphooxymethyl)pyrimidine. Aminoimidazole ribotide + S-Adenosyl-L-methionine <=> 4-Amino-2-methyl-5-(phosphooxymethyl)pyrimidine + 5'-Deoxyadenosine + L-Methionine + Formate + CO (R03472, EC 4.1.99.17). Catalysed by phosphomethylpyrimidine synthase: thiC (RHODOSMS8_02176).
(4) 4-Amino-2-methyl-5-(phosphooxymethyl)pyrimidine <=> 4-Amino-5-hydroxymethyl-2-methylpyrimidine diphosphate. ATP + 4-Amino-2-methyl-5-(phosphooxymethyl)pyrimidine <=> ADP + 4-Amino-5-hydroxymethyl-2-methylpyrimidine diphosphate (R04509, EC 2.7.4.7). Catalysed by hydroxymethylpyrimidine/phosphomethylpyrimidine kinase: thiD (RHODOSMS8_02195).
(5) 4-Amino-5-hydroxymethyl-2-methylpyrimidine diphosphate + 2-(2-Carboxy-4-methylthiazol-5-yl)ethyl phosphate <=> Thiamin monophosphate. Reaction R10712.
(6) Thiamin monophosphate <=> Thiamin diphosphate. ATP + Thiamin monophosphate <=> ADP + Thiamin diphosphate (R00617, EC 2.7.4.16). Catalysed by thiamine-monophosphate kinase: thiL (RHODOSMS8_01221).

Methionine degradation (module M00035, partly present)
(1) L-Methionine <=> S-Adenosyl-L-methionine. Orthophosphate + Diphosphate + S-Adenosyl-L-methionine <=> ATP + L-Methionine + H2O (R00177, EC 2.5.1.6). Catalysed by S-adenosylmethionine synthetase: metK (RHODOSMS8_03209).
(2) S-Adenosyl-L-methionine <=> S-Adenosyl-L-homocysteine. Reaction R04858.
(3) S-Adenosyl-L-homocysteine <=> L-Homocysteine. S-Adenosyl-L-homocysteine + H2O <=> Adenosine + L-Homocysteine (R00192, EC 3.13.2.1). Catalysed by adenosylhomocysteinase: ahcY (RHODOSMS8_03325).
(4) L-Serine + L-Homocysteine <=> L-Cystathionine. Reaction R01290.

Acylglycerol degradation (module M00098, partly present)
(1) Triacylglycerol <=> 1,2-Diacyl-sn-glycerol. Triacylglycerol + H2O <=> 1,2-Diacyl-sn-glycerol + Fatty acid (R02250, EC 3.1.1.3). Catalysed by TAG lipase / steryl ester hydrolase / phospholipase A2 / LPA acyltransferase: RHODOSMS8_03473.
(2) 1,2-Diacyl-sn-glycerol <=> 1-Acylglycerol. 1,2-Diacyl-sn-glycerol + H2O <=> 1-Acylglycerol + Fatty acid (R02687, EC 3.1.1.3). Catalysed by TAG lipase / steryl ester hydrolase / phospholipase A2 / LPA acyltransferase: RHODOSMS8_03473.
(3) 1-Acylglycerol <=> Glycerol. Reaction R01351.

Guanine ribonucleotide degradation, GMP => Urate (module M00959, partly present)
(1) GMP <=> Guanosine. GMP + H2O <=> Guanosine + Orthophosphate (R01227, EC 3.1.3.5). Catalysed by 5'/3'-nucleotidase: surE.
